Metabolic pathways - Thalassospira tepidiphila (part 1 of 6)
KEGG pathway ttb01100
Organism: Thalassospira tepidiphila (Prokaryotes > Bacteria > Alphaproteobacteria > Thalassospira)
The steps and any description are KEGG's general ones. This genome's genes are matched to them by orthology.
Only part of this genome's gene assignments is listed here.
Class: Pathway map

beta-Oxidation (module M00087, complete in this genome):
1) Palmitoyl-CoA <=> trans-Hexadec-2-enoyl-CoA. Reaction R01279.
2) trans-Hexadec-2-enoyl-CoA <=> (S)-3-Hydroxyhexadecanoyl-CoA. (S)-3-Hydroxyhexadecanoyl-CoA <=> trans-Hexadec-2-enoyl-CoA + H2O (R04738, EC 4.2.1.17). Catalysed by enoyl-CoA hydratase: MACH01_39340.
3) (S)-3-Hydroxyhexadecanoyl-CoA <=> 3-Oxopalmitoyl-CoA. (S)-3-Hydroxyhexadecanoyl-CoA + NAD+ <=> 3-Oxopalmitoyl-CoA + NADH + H+ (R04737, EC 1.1.1.35). Catalysed by 3-hydroxyacyl-CoA dehydrogenase: MACH01_26720.
4) 3-Oxopalmitoyl-CoA <=> Tetradecanoyl-CoA + Acetyl-CoA. Tetradecanoyl-CoA + Acetyl-CoA <=> CoA + 3-Oxopalmitoyl-CoA (R03991, EC 2.3.1.16). Catalysed by acetyl-CoA acyltransferase: MACH01_35860.
5) Tetradecanoyl-CoA <=> trans-Tetradec-2-enoyl-CoA. Reaction R03990.
6) trans-Tetradec-2-enoyl-CoA <=> (S)-3-Hydroxytetradecanoyl-CoA. (S)-3-Hydroxytetradecanoyl-CoA <=> trans-Tetradec-2-enoyl-CoA + H2O (R04740, EC 4.2.1.17). Catalysed by enoyl-CoA hydratase: MACH01_39340.
7) (S)-3-Hydroxytetradecanoyl-CoA <=> 3-Oxotetradecanoyl-CoA. (S)-3-Hydroxytetradecanoyl-CoA + NAD+ <=> 3-Oxotetradecanoyl-CoA + NADH (R04739, EC 1.1.1.35). Catalysed by 3-hydroxyacyl-CoA dehydrogenase: MACH01_26720.
8) 3-Oxotetradecanoyl-CoA <=> Lauroyl-CoA + Acetyl-CoA. Lauroyl-CoA + Acetyl-CoA <=> CoA + 3-Oxotetradecanoyl-CoA (R03858, EC 2.3.1.16). Catalysed by acetyl-CoA acyltransferase: MACH01_35860.
9) Lauroyl-CoA <=> 2-trans-Dodecenoyl-CoA. Reaction R03857.
10) 2-trans-Dodecenoyl-CoA <=> (S)-3-Hydroxydodecanoyl-CoA. (S)-3-Hydroxydodecanoyl-CoA <=> 2-trans-Dodecenoyl-CoA + H2O (R04170, EC 4.2.1.17). Catalysed by enoyl-CoA hydratase: MACH01_39340.
11) (S)-3-Hydroxydodecanoyl-CoA <=> 3-Oxododecanoyl-CoA. (S)-3-Hydroxydodecanoyl-CoA + NAD+ <=> 3-Oxododecanoyl-CoA + NADH + H+ (R04741, EC 1.1.1.35). Catalysed by 3-hydroxyacyl-CoA dehydrogenase: MACH01_26720.
12) 3-Oxododecanoyl-CoA <=> Decanoyl-CoA + Acetyl-CoA. Decanoyl-CoA + Acetyl-CoA <=> CoA + 3-Oxododecanoyl-CoA (R04742, EC 2.3.1.16). Catalysed by acetyl-CoA acyltransferase: MACH01_35860.
13) Decanoyl-CoA <=> trans-Dec-2-enoyl-CoA. Reaction R04754.
14) trans-Dec-2-enoyl-CoA <=> (S)-Hydroxydecanoyl-CoA. (S)-Hydroxydecanoyl-CoA <=> trans-Dec-2-enoyl-CoA + H2O (R04744, EC 4.2.1.17). Catalysed by enoyl-CoA hydratase: MACH01_39340.
15) (S)-Hydroxydecanoyl-CoA <=> 3-Oxodecanoyl-CoA. (S)-Hydroxydecanoyl-CoA + NAD+ <=> 3-Oxodecanoyl-CoA + NADH + H+ (R04743, EC 1.1.1.35). Catalysed by 3-hydroxyacyl-CoA dehydrogenase: MACH01_26720.
16) 3-Oxodecanoyl-CoA <=> Octanoyl-CoA + Acetyl-CoA. Octanoyl-CoA + Acetyl-CoA <=> CoA + 3-Oxodecanoyl-CoA (R03778, EC 2.3.1.16). Catalysed by acetyl-CoA acyltransferase: MACH01_35860.
17) Octanoyl-CoA <=> trans-Oct-2-enoyl-CoA. Reaction R03777.
18) trans-Oct-2-enoyl-CoA <=> (S)-3-Hydroxyoctanoyl-CoA. (S)-3-Hydroxyoctanoyl-CoA <=> trans-Oct-2-enoyl-CoA + H2O (R04746, EC 4.2.1.17). Catalysed by enoyl-CoA hydratase: MACH01_39340.
19) (S)-3-Hydroxyoctanoyl-CoA <=> 3-Oxooctanoyl-CoA. (S)-3-Hydroxyoctanoyl-CoA + NAD+ <=> 3-Oxooctanoyl-CoA + NADH + H+ (R04745, EC 1.1.1.35). Catalysed by 3-hydroxyacyl-CoA dehydrogenase: MACH01_26720.
20) 3-Oxooctanoyl-CoA <=> Hexanoyl-CoA + Acetyl-CoA. Hexanoyl-CoA + Acetyl-CoA <=> CoA + 3-Oxooctanoyl-CoA (R04747, EC 2.3.1.16). Catalysed by acetyl-CoA acyltransferase: MACH01_35860.
21) Hexanoyl-CoA <=> trans-Hex-2-enoyl-CoA. Hexanoyl-CoA + FAD <=> trans-Hex-2-enoyl-CoA + FADH2 (R04751, EC 1.3.8.1). Catalysed by butyryl-CoA dehydrogenase: MACH01_34450.
22) trans-Hex-2-enoyl-CoA <=> (S)-Hydroxyhexanoyl-CoA. (S)-Hydroxyhexanoyl-CoA <=> trans-Hex-2-enoyl-CoA + H2O (R04749, EC 4.2.1.17). Catalysed by enoyl-CoA hydratase: MACH01_39340.
23) (S)-Hydroxyhexanoyl-CoA <=> 3-Oxohexanoyl-CoA. (S)-Hydroxyhexanoyl-CoA + NAD+ <=> 3-Oxohexanoyl-CoA + NADH + H+ (R04748, EC 1.1.1.35). Catalysed by 3-hydroxyacyl-CoA dehydrogenase: MACH01_26720.
24) 3-Oxohexanoyl-CoA <=> Butanoyl-CoA + Acetyl-CoA. Acetyl-CoA + Butanoyl-CoA <=> CoA + 3-Oxohexanoyl-CoA (R01177, EC 2.3.1.16, 2.3.1.9). Catalysed by acetyl-CoA C-acetyltransferase: MACH01_04470, MACH01_30840, MACH01_34490; acetyl-CoA acyltransferase: MACH01_35860.
25) Butanoyl-CoA <=> Crotonoyl-CoA. Butanoyl-CoA + FAD <=> FADH2 + Crotonoyl-CoA (R01175, EC 1.3.8.1). Catalysed by butyryl-CoA dehydrogenase: MACH01_34450.
26) Crotonoyl-CoA <=> (S)-3-Hydroxybutanoyl-CoA. (S)-3-Hydroxybutanoyl-CoA <=> Crotonoyl-CoA + H2O (R03026, EC 4.2.1.17). Catalysed by enoyl-CoA hydratase: MACH01_39340.
27) (S)-3-Hydroxybutanoyl-CoA <=> Acetoacetyl-CoA. (S)-3-Hydroxybutanoyl-CoA + NAD+ <=> Acetoacetyl-CoA + NADH + H+ (R01975, EC 1.1.1.35). Catalysed by 3-hydroxyacyl-CoA dehydrogenase: MACH01_26720.
28) Acetoacetyl-CoA <=> Acetyl-CoA. 2 Acetyl-CoA <=> CoA + Acetoacetyl-CoA (R00238, EC 2.3.1.16, 2.3.1.9). Catalysed by acetyl-CoA C-acetyltransferase: MACH01_04470, MACH01_30840, MACH01_34490; acetyl-CoA acyltransferase: MACH01_35860.

Fatty acid biosynthesis, elongation (module M00083, complete in this genome):
1) Acetyl-[acyl-carrier protein] + Malonyl-[acyl-carrier protein] <=> Acetoacetyl-[acp]. Reaction R04355.
2) Acetoacetyl-[acp] <=> (3R)-3-Hydroxybutanoyl-[acyl-carrier protein]. (3R)-3-Hydroxybutanoyl-[acyl-carrier protein] + NADP+ <=> Acetoacetyl-[acp] + NADPH + H+ (R04533, EC 1.1.1.100). Catalysed by 3-oxoacyl-[acyl-carrier protein] reductase: MACH01_12040, MACH01_37880.
3) (3R)-3-Hydroxybutanoyl-[acyl-carrier protein] <=> But-2-enoyl-[acyl-carrier protein]. (3R)-3-Hydroxybutanoyl-[acyl-carrier protein] <=> But-2-enoyl-[acyl-carrier protein] + H2O (R04428, EC 4.2.1.59). Catalysed by 3-hydroxyacyl-[acyl-carrier-protein] dehydratase: fabZ (MACH01_15800).
4) But-2-enoyl-[acyl-carrier protein] <=> Butyryl-[acp]. Butyryl-[acp] + NAD+ <=> But-2-enoyl-[acyl-carrier protein] + NADH + H+ (R04429, EC 1.3.1.9). Catalysed by enoyl-[acyl-carrier protein] reductase II: MACH01_27210.
5) Butyryl-[acp] + Malonyl-[acyl-carrier protein] <=> 3-Oxohexanoyl-[acp]. Reaction R04952.
6) 3-Oxohexanoyl-[acp] <=> (3R)-3-Hydroxyhexanoyl-[acyl-carrier protein]. (3R)-3-Hydroxyhexanoyl-[acyl-carrier protein] + NADP+ <=> 3-Oxohexanoyl-[acp] + NADPH + H+ (R04953, EC 1.1.1.100). Catalysed by 3-oxoacyl-[acyl-carrier protein] reductase: MACH01_12040, MACH01_37880.
7) (3R)-3-Hydroxyhexanoyl-[acyl-carrier protein] <=> trans-Hex-2-enoyl-[acp]. (3R)-3-Hydroxyhexanoyl-[acyl-carrier protein] <=> trans-Hex-2-enoyl-[acp] + H2O (R04954, EC 4.2.1.59). Catalysed by 3-hydroxyacyl-[acyl-carrier-protein] dehydratase: fabZ.
8) trans-Hex-2-enoyl-[acp] <=> Hexanoyl-[acp]. Hexanoyl-[acp] + NAD+ <=> trans-Hex-2-enoyl-[acp] + NADH + H+ (R04955, EC 1.3.1.9). Catalysed by enoyl-[acyl-carrier protein] reductase II: MACH01_27210.
9) Hexanoyl-[acp] + Malonyl-[acyl-carrier protein] <=> 3-Oxooctanoyl-[acp]. Reaction R04957.
10) 3-Oxooctanoyl-[acp] <=> (3R)-3-Hydroxyoctanoyl-[acyl-carrier protein]. (3R)-3-Hydroxyoctanoyl-[acyl-carrier protein] + NADP+ <=> 3-Oxooctanoyl-[acp] + NADPH + H+ (R04536, EC 1.1.1.100). Catalysed by 3-oxoacyl-[acyl-carrier protein] reductase: MACH01_12040, MACH01_37880.
11) (3R)-3-Hydroxyoctanoyl-[acyl-carrier protein] <=> trans-Oct-2-enoyl-[acp]. (3R)-3-Hydroxyoctanoyl-[acyl-carrier protein] <=> trans-Oct-2-enoyl-[acp] + H2O (R04537, EC 4.2.1.59). Catalysed by 3-hydroxyacyl-[acyl-carrier-protein] dehydratase: fabZ.
12) trans-Oct-2-enoyl-[acp] <=> Octanoyl-[acp]. Octanoyl-[acp] + NAD+ <=> trans-Oct-2-enoyl-[acp] + NADH + H+ (R04958, EC 1.3.1.9). Catalysed by enoyl-[acyl-carrier protein] reductase II: MACH01_27210.
13) Octanoyl-[acp] + Malonyl-[acyl-carrier protein] <=> 3-Oxodecanoyl-[acp]. Reaction R04960.
14) 3-Oxodecanoyl-[acp] <=> (3R)-3-Hydroxydecanoyl-[acyl-carrier protein]. (3R)-3-Hydroxydecanoyl-[acyl-carrier protein] + NADP+ <=> 3-Oxodecanoyl-[acp] + NADPH (R04534, EC 1.1.1.100). Catalysed by 3-oxoacyl-[acyl-carrier protein] reductase: MACH01_12040, MACH01_37880.
15) (3R)-3-Hydroxydecanoyl-[acyl-carrier protein] <=> trans-Dec-2-enoyl-[acp]. (3R)-3-Hydroxydecanoyl-[acyl-carrier protein] <=> trans-Dec-2-enoyl-[acp] + H2O (R04535, EC 4.2.1.59). Catalysed by 3-hydroxyacyl-[acyl-carrier-protein] dehydratase: fabZ.
16) trans-Dec-2-enoyl-[acp] <=> Decanoyl-[acp]. Decanoyl-[acp] + NAD+ <=> trans-Dec-2-enoyl-[acp] + NADH + H+ (R04961, EC 1.3.1.9). Catalysed by enoyl-[acyl-carrier protein] reductase II: MACH01_27210.
17) Decanoyl-[acp] + Malonyl-[acyl-carrier protein] <=> 3-Oxododecanoyl-[acp]. Reaction R04963.
18) 3-Oxododecanoyl-[acp] <=> (3R)-3-Hydroxydodecanoyl-[acyl-carrier protein]. (3R)-3-Hydroxydodecanoyl-[acyl-carrier protein] + NADP+ <=> 3-Oxododecanoyl-[acp] + NADPH + H+ (R04964, EC 1.1.1.100). Catalysed by 3-oxoacyl-[acyl-carrier protein] reductase: MACH01_12040, MACH01_37880.
19) (3R)-3-Hydroxydodecanoyl-[acyl-carrier protein] <=> trans-Dodec-2-enoyl-[acp]. (3R)-3-Hydroxydodecanoyl-[acyl-carrier protein] <=> trans-Dodec-2-enoyl-[acp] + H2O (R04965, EC 4.2.1.59). Catalysed by 3-hydroxyacyl-[acyl-carrier-protein] dehydratase: fabZ.
20) trans-Dodec-2-enoyl-[acp] <=> Dodecanoyl-[acyl-carrier protein]. Dodecanoyl-[acyl-carrier protein] + NAD+ <=> trans-Dodec-2-enoyl-[acp] + NADH + H+ (R04724, EC 1.3.1.9). Catalysed by enoyl-[acyl-carrier protein] reductase II: MACH01_27210.
21) Dodecanoyl-[acyl-carrier protein] + Malonyl-[acyl-carrier protein] <=> 3-Oxotetradecanoyl-[acp]. Reaction R04726.
22) 3-Oxotetradecanoyl-[acp] <=> (3R)-3-Hydroxytetradecanoyl-[acyl-carrier protein]. (3R)-3-Hydroxytetradecanoyl-[acyl-carrier protein] + NADP+ <=> 3-Oxotetradecanoyl-[acp] + NADPH + H+ (R04566, EC 1.1.1.100). Catalysed by 3-oxoacyl-[acyl-carrier protein] reductase: MACH01_12040, MACH01_37880.
23) (3R)-3-Hydroxytetradecanoyl-[acyl-carrier protein] <=> trans-Tetradec-2-enoyl-[acp]. (3R)-3-Hydroxytetradecanoyl-[acyl-carrier protein] <=> trans-Tetradec-2-enoyl-[acp] + H2O (R04568, EC 4.2.1.59). Catalysed by 3-hydroxyacyl-[acyl-carrier-protein] dehydratase: fabZ.
24) trans-Tetradec-2-enoyl-[acp] <=> Tetradecanoyl-[acp]. Tetradecanoyl-[acp] + NAD+ <=> trans-Tetradec-2-enoyl-[acp] + NADH + H+ (R04966, EC 1.3.1.9). Catalysed by enoyl-[acyl-carrier protein] reductase II: MACH01_27210.
25) Tetradecanoyl-[acp] + Malonyl-[acyl-carrier protein] <=> 3-Oxohexadecanoyl-[acp]. Reaction R04968.
26) 3-Oxohexadecanoyl-[acp] <=> (3R)-3-Hydroxypalmitoyl-[acyl-carrier protein]. (3R)-3-Hydroxypalmitoyl-[acyl-carrier protein] + NADP+ <=> 3-Oxohexadecanoyl-[acp] + NADPH + H+ (R04543, EC 1.1.1.100). Catalysed by 3-oxoacyl-[acyl-carrier protein] reductase: MACH01_12040, MACH01_37880.
27) (3R)-3-Hydroxypalmitoyl-[acyl-carrier protein] <=> trans-Hexadec-2-enoyl-[acp]. (3R)-3-Hydroxypalmitoyl-[acyl-carrier protein] <=> trans-Hexadec-2-enoyl-[acp] + H2O (R04544, EC 4.2.1.59). Catalysed by 3-hydroxyacyl-[acyl-carrier-protein] dehydratase: fabZ.
28) trans-Hexadec-2-enoyl-[acp] <=> Hexadecanoyl-[acp]. Hexadecanoyl-[acp] + NAD+ <=> trans-Hexadec-2-enoyl-[acp] + NADH + H+ (R04969, EC 1.3.1.9). Catalysed by enoyl-[acyl-carrier protein] reductase II: MACH01_27210.

Citrate cycle (TCA cycle, Krebs cycle) (module M00009, complete in this genome):
1) Acetyl-CoA + Oxaloacetate <=> Citrate. Citrate + CoA <=> Acetyl-CoA + H2O + Oxaloacetate (R00351, EC 2.3.3.1). Catalysed by citrate synthase: MACH01_15850, MACH01_20260.
2) Citrate <=> Isocitrate. Citrate <=> cis-Aconitate + H2O (R01325, EC 4.2.1.3). Catalysed by aconitate hydratase A / 2-methylisocitrate dehydratase: MACH01_32070. Then: Isocitrate <=> cis-Aconitate + H2O (R01900, EC 4.2.1.3). Catalysed by aconitate hydratase A / 2-methylisocitrate dehydratase: MACH01_32070. Alternatively: Citrate <=> Isocitrate (R01324, EC 4.2.1.3). Catalysed by aconitate hydratase A / 2-methylisocitrate dehydratase: MACH01_32070.
3) Isocitrate <=> 2-Oxoglutarate. Isocitrate + NADP+ <=> Oxalosuccinate + NADPH + H+ (R01899, EC 1.1.1.42). Catalysed by isocitrate dehydrogenase: MACH01_08570. Then: Oxalosuccinate <=> 2-Oxoglutarate + CO2 (R00268, EC 1.1.1.42). Catalysed by isocitrate dehydrogenase: MACH01_08570. Alternatively: Isocitrate + NADP+ <=> 2-Oxoglutarate + CO2 + NADPH + H+ (R00267, EC 1.1.1.42). Catalysed by isocitrate dehydrogenase: MACH01_08570.
4) 2-Oxoglutarate + Enzyme N6-(lipoyl)lysine => [Dihydrolipoyllysine-residue succinyltransferase] S-succinyldihydrolipoyllysine. 2-Oxoglutarate + Thiamin diphosphate <=> 3-Carboxy-1-hydroxypropyl-ThPP + CO2 (R00621, EC 1.2.4.2). Catalysed by 2-oxoglutarate dehydrogenase E1 component: sucA (MACH01_02330). Then: 3-Carboxy-1-hydroxypropyl-ThPP + Enzyme N6-(lipoyl)lysine <=> [Dihydrolipoyllysine-residue succinyltransferase] S-succinyldihydrolipoyllysine + Thiamin diphosphate (R03316, EC 1.2.4.2). Catalysed by 2-oxoglutarate dehydrogenase E1 component: sucA. Alternatively: 2-Oxoglutarate + Enzyme N6-(lipoyl)lysine <=> [Dihydrolipoyllysine-residue succinyltransferase] S-succinyldihydrolipoyllysine + CO2 (R01700, EC 1.2.4.2). Catalysed by 2-oxoglutarate dehydrogenase E1 component: sucA.
5) [Dihydrolipoyllysine-residue succinyltransferase] S-succinyldihydrolipoyllysine => Succinyl-CoA + Enzyme N6-(dihydrolipoyl)lysine. Succinyl-CoA + Enzyme N6-(dihydrolipoyl)lysine <=> CoA + [Dihydrolipoyllysine-residue succinyltransferase] S-succinyldihydrolipoyllysine (R02570, EC 2.3.1.61). Catalysed by 2-oxoglutarate dehydrogenase E2 component (dihydrolipoamide succinyltransferase): MACH01_02320.
6) Enzyme N6-(dihydrolipoyl)lysine <=> Enzyme N6-(lipoyl)lysine. Enzyme N6-(dihydrolipoyl)lysine + NAD+ <=> Enzyme N6-(lipoyl)lysine + NADH + H+ (R07618, EC 1.8.1.4). Catalysed by dihydrolipoyl dehydrogenase: MACH01_02310, MACH01_16050.
7) Succinyl-CoA <=> Succinate. ATP + Succinate + CoA <=> ADP + Orthophosphate + Succinyl-CoA (R00405, EC 6.2.1.5). Catalysed by succinyl-CoA synthetase alpha subunit: MACH01_02340; succinyl-CoA synthetase beta subunit: sucC (MACH01_02350).
8) Succinate <=> Fumarate. Quinone + Succinate <=> Hydroquinone + Fumarate (R02164, EC 1.3.5.1). Catalysed by succinate dehydrogenase flavoprotein subunit: MACH01_34310; succinate dehydrogenase iron-sulfur subunit: MACH01_34300; succinate dehydrogenase cytochrome b subunit: MACH01_34330; succinate dehydrogenase membrane anchor subunit: sdhD (MACH01_34320).
9) Fumarate <=> (S)-Malate. (S)-Malate <=> Fumarate + H2O (R01082, EC 4.2.1.2). Catalysed by fumarate hydratase, class I: MACH01_25600; fumarate hydratase, class II: fumC (MACH01_06690).
10) (S)-Malate <=> Oxaloacetate. (S)-Malate + NAD+ <=> Oxaloacetate + NADH + H+ (R00342, EC 1.1.1.37). Catalysed by malate dehydrogenase: mdh (MACH01_02360).

Valine/isoleucine biosynthesis, pyruvate => valine / 2-oxobutanoate => isoleucine (module M00019, complete in this genome):
1) Pyruvate <=> (S)-2-Acetolactate. (S)-2-Acetolactate + CO2 <=> 2 Pyruvate (R00226, EC 2.2.1.6). Catalysed by acetolactate synthase I/II/III large subunit: MACH01_27750; acetolactate synthase I/III small subunit: ilvH (MACH01_27760).
2) (S)-2-Acetolactate <=> 3-Hydroxy-3-methyl-2-oxobutanoic acid (R05071, EC 1.1.1.86). Catalysed by ketol-acid reductoisomerase: ilvC (MACH01_27770).
3) 3-Hydroxy-3-methyl-2-oxobutanoic acid => (R)-2,3-Dihydroxy-3-methylbutanoate. (R)-2,3-Dihydroxy-3-methylbutanoate + NADP+ <=> 3-Hydroxy-3-methyl-2-oxobutanoic acid + NADPH + H+ (R04440, EC 1.1.1.86). Catalysed by ketol-acid reductoisomerase: ilvC.
* Alternative to steps 2-3: (S)-2-Acetolactate => (R)-2,3-Dihydroxy-3-methylbutanoate. (R)-2,3-Dihydroxy-3-methylbutanoate + NADP+ <=> (S)-2-Acetolactate + NADPH + H+ (R04439, EC 1.1.1.86). Catalysed by ketol-acid reductoisomerase: ilvC.
4) (R)-2,3-Dihydroxy-3-methylbutanoate <=> 3-Methyl-2-oxobutanoic acid. (R)-2,3-Dihydroxy-3-methylbutanoate <=> 3-Methyl-2-oxobutanoic acid + H2O (R04441, EC 4.2.1.9). Catalysed by dihydroxy-acid dehydratase: ilvD_1 (MACH01_21980).
5) 3-Methyl-2-oxobutanoic acid <=> L-Valine. L-Valine + 2-Oxoglutarate <=> 3-Methyl-2-oxobutanoic acid + L-Glutamate (R01214, EC 2.6.1.42). Catalysed by branched-chain amino acid aminotransferase: MACH01_09600.
6) New starting compound: 2-Oxobutanoate <=> (S)-2-Aceto-2-hydroxybutanoate. Pyruvate + 2-Oxobutanoate <=> (S)-2-Aceto-2-hydroxybutanoate + CO2 (R08648, EC 2.2.1.6). Catalysed by acetolactate synthase I/II/III large subunit: MACH01_27750; acetolactate synthase I/III small subunit: ilvH.
7) (S)-2-Aceto-2-hydroxybutanoate <=> (R)-3-Hydroxy-3-methyl-2-oxopentanoate (R05069, EC 1.1.1.86). Catalysed by ketol-acid reductoisomerase: ilvC.
8) (R)-3-Hydroxy-3-methyl-2-oxopentanoate => (R)-2,3-Dihydroxy-3-methylpentanoate. (R)-2,3-Dihydroxy-3-methylpentanoate + NADP+ <=> (R)-3-Hydroxy-3-methyl-2-oxopentanoate + NADPH + H+ (R05068, EC 1.1.1.86). Catalysed by ketol-acid reductoisomerase: ilvC.
9) (R)-2,3-Dihydroxy-3-methylpentanoate <=> (S)-3-Methyl-2-oxopentanoic acid. (R)-2,3-Dihydroxy-3-methylpentanoate <=> (S)-3-Methyl-2-oxopentanoic acid + H2O (R05070, EC 4.2.1.9). Catalysed by dihydroxy-acid dehydratase: ilvD_1.
10) (S)-3-Methyl-2-oxopentanoic acid <=> L-Isoleucine. L-Isoleucine + 2-Oxoglutarate <=> (S)-3-Methyl-2-oxopentanoic acid + L-Glutamate (R02199, EC 2.6.1.42). Catalysed by branched-chain amino acid aminotransferase: MACH01_09600.

Histidine biosynthesis, PRPP => histidine (module M00026, complete in this genome):
1) 5-Phospho-alpha-D-ribose 1-diphosphate <=> 1-(5-Phospho-D-ribosyl)-ATP. 1-(5-Phospho-D-ribosyl)-ATP + Diphosphate <=> ATP + 5-Phospho-alpha-D-ribose 1-diphosphate (R01071, EC 2.4.2.17). Catalysed by ATP phosphoribosyltransferase: hisG (MACH01_27940); ATP phosphoribosyltransferase regulatory subunit: hisZ (MACH01_19590).
2) 1-(5-Phospho-D-ribosyl)-ATP <=> Phosphoribosyl-AMP. 1-(5-Phospho-D-ribosyl)-ATP + H2O <=> Phosphoribosyl-AMP + Diphosphate (R04035, EC 3.6.1.31). Catalysed by phosphoribosyl-ATP pyrophosphohydrolase: hisE (MACH01_37960).
3) Phosphoribosyl-AMP <=> 5-(5-Phospho-D-ribosylaminoformimino)-1-(5-phosphoribosyl)-imidazole-4-carboxamide. Phosphoribosyl-AMP + H2O <=> 5-(5-Phospho-D-ribosylaminoformimino)-1-(5-phosphoribosyl)-imidazole-4-carboxamide (R04037, EC 3.5.4.19). Catalysed by phosphoribosyl-AMP cyclohydrolase: hisI (MACH01_20170).
4) 5-(5-Phospho-D-ribosylaminoformimino)-1-(5-phosphoribosyl)-imidazole-4-carboxamide <=> N-(5'-Phospho-D-1'-ribulosylformimino)-5-amino-1-(5''-phospho-D-ribosyl)-4-imidazolecarboxamide (R04640, EC 5.3.1.16). Catalysed by phosphoribosylformimino-5-aminoimidazole carboxamide ribotide isomerase: hisA (MACH01_37980).
5) N-(5'-Phospho-D-1'-ribulosylformimino)-5-amino-1-(5''-phospho-D-ribosyl)-4-imidazolecarboxamide <=> D-erythro-1-(Imidazol-4-yl)glycerol 3-phosphate. N-(5'-Phospho-D-1'-ribulosylformimino)-5-amino-1-(5''-phospho-D-ribosyl)-4-imidazolecarboxamide + L-Glutamine <=> D-erythro-1-(Imidazol-4-yl)glycerol 3-phosphate + 1-(5'-Phosphoribosyl)-5-amino-4-imidazolecarboxamide + L-Glutamate (R04558, EC 4.3.2.10). Catalysed by imidazole glycerol-phosphate synthase subunit HisF: hisF_1 (MACH01_31090), hisF_2 (MACH01_37970); imidazole glycerol-phosphate synthase subunit HisH: hisH1 (MACH01_31080), hisH (MACH01_38000).
6) D-erythro-1-(Imidazol-4-yl)glycerol 3-phosphate <=> 3-(Imidazol-4-yl)-2-oxopropyl phosphate. D-erythro-1-(Imidazol-4-yl)glycerol 3-phosphate <=> 3-(Imidazol-4-yl)-2-oxopropyl phosphate + H2O (R03457, EC 4.2.1.19). Catalysed by imidazoleglycerol-phosphate dehydratase: hisB (MACH01_38020).
7) 3-(Imidazol-4-yl)-2-oxopropyl phosphate <=> L-Histidinol phosphate. L-Histidinol phosphate + 2-Oxoglutarate <=> 3-(Imidazol-4-yl)-2-oxopropyl phosphate + L-Glutamate (R03243, EC 2.6.1.9). Catalysed by histidinol-phosphate aminotransferase: hisC (MACH01_32970).
8) L-Histidinol phosphate <=> L-Histidinol. L-Histidinol phosphate + H2O <=> L-Histidinol + Orthophosphate (R03013, EC 3.1.3.15). Catalysed by histidinol-phosphatase: MACH01_34590.
9) L-Histidinol <=> L-Histidinal. L-Histidinol + NAD+ <=> L-Histidinal + NADH + H+ (R03012, EC 1.1.1.23). Catalysed by histidinol dehydrogenase: hisD (MACH01_27930).
10) L-Histidinal <=> L-Histidine. L-Histidinal + H2O + NAD+ <=> L-Histidine + NADH + H+ (R01163, EC 1.1.1.23). Catalysed by histidinol dehydrogenase: hisD.

De novo purine biosynthesis, PRPP + glutamine => IMP (module M00048, complete in this genome):
1) 5-Phospho-alpha-D-ribose 1-diphosphate + L-Glutamine <=> 5-Phosphoribosylamine. 5-Phosphoribosylamine + Diphosphate + L-Glutamate <=> L-Glutamine + 5-Phospho-alpha-D-ribose 1-diphosphate + H2O (R01072, EC 2.4.2.14). Catalysed by amidophosphoribosyltransferase: purF_1 (MACH01_11920).
2) 5-Phosphoribosylamine <=> 5'-Phosphoribosylglycinamide. ATP + 5-Phosphoribosylamine + Glycine <=> ADP + Orthophosphate + 5'-Phosphoribosylglycinamide (R04144, EC 6.3.4.13). Catalysed by phosphoribosylamine---glycine ligase: purD (MACH01_06370).
3) 5'-Phosphoribosylglycinamide <=> 5'-Phosphoribosyl-N-formylglycinamide. 10-Formyltetrahydrofolate + 5'-Phosphoribosylglycinamide <=> Tetrahydrofolate + 5'-Phosphoribosyl-N-formylglycinamide (R04325, EC 2.1.2.2). Catalysed by phosphoribosylglycinamide formyltransferase 1: purN (MACH01_23490).
4) 5'-Phosphoribosyl-N-formylglycinamide <=> 2-(Formamido)-N1-(5'-phosphoribosyl)acetamidine. ATP + 5'-Phosphoribosyl-N-formylglycinamide + L-Glutamine + H2O <=> ADP + Orthophosphate + 2-(Formamido)-N1-(5'-phosphoribosyl)acetamidine + L-Glutamate (R04463, EC 6.3.5.3). Catalysed by phosphoribosylformylglycinamidine synthase subunit PurS: purS (MACH01_27620); phosphoribosylformylglycinamidine synthase subunit PurQ / glutaminase: purQ (MACH01_27630); phosphoribosylformylglycinamidine synthase subunit PurL: purL (MACH01_27640).
5) 2-(Formamido)-N1-(5'-phosphoribosyl)acetamidine <=> Aminoimidazole ribotide. ATP + 2-(Formamido)-N1-(5'-phosphoribosyl)acetamidine <=> ADP + Orthophosphate + Aminoimidazole ribotide (R04208, EC 6.3.3.1). Catalysed by phosphoribosylformylglycinamidine cyclo-ligase: purM (MACH01_23480).
6) Aminoimidazole ribotide <=> 5-Carboxyamino-1-(5-phospho-D-ribosyl)imidazole. ATP + Aminoimidazole ribotide + HCO3- <=> ADP + Orthophosphate + 5-Carboxyamino-1-(5-phospho-D-ribosyl)imidazole (R07404, EC 6.3.4.18). Catalysed by 5-(carboxyamino)imidazole ribonucleotide synthase: purK (MACH01_26930).
7) 5-Carboxyamino-1-(5-phospho-D-ribosyl)imidazole <=> 1-(5-Phospho-D-ribosyl)-5-amino-4-imidazolecarboxylate (R07405, EC 5.4.99.18). Catalysed by 5-(carboxyamino)imidazole ribonucleotide mutase: purE (MACH01_26920).
8) 1-(5-Phospho-D-ribosyl)-5-amino-4-imidazolecarboxylate <=> 1-(5'-Phosphoribosyl)-5-amino-4-(N-succinocarboxamide)-imidazole. ATP + 1-(5-Phospho-D-ribosyl)-5-amino-4-imidazolecarboxylate + L-Aspartate <=> ADP + Orthophosphate + 1-(5'-Phosphoribosyl)-5-amino-4-(N-succinocarboxamide)-imidazole (R04591, EC 6.3.2.6). Catalysed by phosphoribosylaminoimidazole-succinocarboxamide synthase: purC (MACH01_27610).
9) 1-(5'-Phosphoribosyl)-5-amino-4-(N-succinocarboxamide)-imidazole <=> 1-(5'-Phosphoribosyl)-5-amino-4-imidazolecarboxamide. Reaction R04559.
10) 1-(5'-Phosphoribosyl)-5-amino-4-imidazolecarboxamide <=> 1-(5'-Phosphoribosyl)-5-formamido-4-imidazolecarboxamide. 10-Formyltetrahydrofolate + 1-(5'-Phosphoribosyl)-5-amino-4-imidazolecarboxamide <=> Tetrahydrofolate + 1-(5'-Phosphoribosyl)-5-formamido-4-imidazolecarboxamide (R04560, EC 2.1.2.3). Catalysed by phosphoribosylaminoimidazolecarboxamide formyltransferase / IMP cyclohydrolase: purH (MACH01_35600).
11) 1-(5'-Phosphoribosyl)-5-formamido-4-imidazolecarboxamide <=> IMP. IMP + H2O <=> 1-(5'-Phosphoribosyl)-5-formamido-4-imidazolecarboxamide (R01127, EC 3.5.4.10). Catalysed by phosphoribosylaminoimidazolecarboxamide formyltransferase / IMP cyclohydrolase: purH.

Lysine biosynthesis, succinyl-DAP pathway, aspartate => lysine (module M00016, complete in this genome):
1) L-Aspartate <=> 4-Phospho-L-aspartate. ATP + L-Aspartate <=> ADP + 4-Phospho-L-aspartate (R00480, EC 2.7.2.4). Catalysed by aspartate kinase: MACH01_16960, MACH01_27220.
2) 4-Phospho-L-aspartate <=> L-Aspartate 4-semialdehyde. L-Aspartate 4-semialdehyde + Orthophosphate + NADP+ <=> 4-Phospho-L-aspartate + NADPH + H+ (R02291, EC 1.2.1.11). Catalysed by aspartate-semialdehyde dehydrogenase: asd_1 (MACH01_01400), asd_2 (MACH01_03000).
3) L-Aspartate 4-semialdehyde <=> (2S,4S)-4-Hydroxy-2,3,4,5-tetrahydrodipicolinate. L-Aspartate 4-semialdehyde + Pyruvate <=> (2S,4S)-4-Hydroxy-2,3,4,5-tetrahydrodipicolinate + H2O (R10147, EC 4.3.3.7). Catalysed by 4-hydroxy-tetrahydrodipicolinate synthase: dapA (MACH01_16140), MACH01_26370.
4) (2S,4S)-4-Hydroxy-2,3,4,5-tetrahydrodipicolinate <=> 2,3,4,5-Tetrahydrodipicolinate. 2,3,4,5-Tetrahydrodipicolinate + NAD+ + H2O <=> (2S,4S)-4-Hydroxy-2,3,4,5-tetrahydrodipicolinate + NADH + H+ (R04198, EC 1.17.1.8). Catalysed by 4-hydroxy-tetrahydrodipicolinate reductase: dapB (MACH01_36400). Alternatively: 2,3,4,5-Tetrahydrodipicolinate + NADP+ + H2O <=> (2S,4S)-4-Hydroxy-2,3,4,5-tetrahydrodipicolinate + NADPH + H+ (R04199, EC 1.17.1.8). Catalysed by 4-hydroxy-tetrahydrodipicolinate reductase: dapB.
5) 2,3,4,5-Tetrahydrodipicolinate <=> N-Succinyl-2-L-amino-6-oxoheptanedioate. Succinyl-CoA + 2,3,4,5-Tetrahydrodipicolinate + H2O <=> CoA + N-Succinyl-2-L-amino-6-oxoheptanedioate (R04365, EC 2.3.1.117). Catalysed by 2,3,4,5-tetrahydropyridine-2,6-dicarboxylate N-succinyltransferase: dapD (MACH01_01150).
6) N-Succinyl-2-L-amino-6-oxoheptanedioate <=> N-Succinyl-LL-2,6-diaminoheptanedioate. N-Succinyl-LL-2,6-diaminoheptanedioate + 2-Oxoglutarate <=> N-Succinyl-2-L-amino-6-oxoheptanedioate + L-Glutamate (R04475, EC 2.6.1.17). Catalysed by acetylornithine/N-succinyldiaminopimelate aminotransferase: argD (MACH01_00540); N-succinyldiaminopimelate aminotransferase: MACH01_13490.
7) N-Succinyl-LL-2,6-diaminoheptanedioate <=> LL-2,6-Diaminoheptanedioate. N-Succinyl-LL-2,6-diaminoheptanedioate + H2O <=> Succinate + LL-2,6-Diaminoheptanedioate (R02734, EC 3.5.1.18). Catalysed by succinyl-diaminopimelate desuccinylase: dapE (MACH01_01140).
8) LL-2,6-Diaminoheptanedioate <=> meso-2,6-Diaminoheptanedioate (R02735, EC 5.1.1.7). Catalysed by diaminopimelate epimerase: dapF (MACH01_03300).
9) meso-2,6-Diaminoheptanedioate <=> L-Lysine. meso-2,6-Diaminoheptanedioate <=> L-Lysine + CO2 (R00451, EC 4.1.1.20). Catalysed by diaminopimelate decarboxylase: lysA (MACH01_32860).

Cobalamin biosynthesis, cobyrinate a,c-diamide => cobalamin (module M00122, complete in this genome):
1) Cob(II)yrinate a,c diamide <=> Adenosyl cobyrinate a,c diamide. 2 ATP + 2 Cob(II)yrinate a,c diamide + [Reduced NADPH---hemoprotein reductase] <=> 2 Triphosphate + 2 Adenosyl cobyrinate a,c diamide + [Oxidized NADPH---hemoprotein reductase] (R12184, EC 2.5.1.17). Catalysed by cob(I)alamin adenosyltransferase: pduO (MACH01_32770); cob(I)alamin adenosyltransferase: cobO (MACH01_38890).
2) Adenosyl cobyrinate a,c diamide <=> Adenosyl cobyrinate hexaamide. Adenosyl cobyrinate a,c diamide + 4 L-Glutamine + 4 ATP + 4 H2O <=> Adenosyl cobyrinate hexaamide + 4 L-Glutamate + 4 Orthophosphate + 4 ADP (R05225, EC 6.3.5.10). Catalysed by adenosylcobyric acid synthase: cobQ (MACH01_38900).
3) Adenosyl cobyrinate hexaamide <=> Adenosyl cobinamide. ATP + Adenosyl cobyrinate hexaamide + (R)-1-Aminopropan-2-ol <=> ADP + Orthophosphate + Adenosyl cobinamide (R07302, EC 6.3.1.10). Catalysed by cobalamin biosynthesis protein CobC: cobC (MACH01_25470); adenosylcobinamide-phosphate synthase: cobD (MACH01_38740).
4) Adenosyl cobinamide <=> Adenosyl cobinamide phosphate. Adenosyl cobinamide + ATP <=> Adenosyl cobinamide phosphate + ADP (R05221, EC 2.7.1.156). Catalysed by adenosylcobinamide kinase / adenosylcobinamide-phosphate guanylyltransferase: cobP (MACH01_38840). Alternatively: Adenosyl cobinamide + GTP <=> Adenosyl cobinamide phosphate + GDP (R06558, EC 2.7.1.156). Catalysed by adenosylcobinamide kinase / adenosylcobinamide-phosphate guanylyltransferase: cobP.
* Alternative to steps 3-4: Adenosyl cobyrinate hexaamide <=> Adenosyl cobinamide phosphate. Adenosyl cobyrinate hexaamide + D-1-Aminopropan-2-ol O-phosphate + ATP <=> Adenosyl cobinamide phosphate + ADP + Orthophosphate (R06529, EC 6.3.1.10). Catalysed by cobalamin biosynthesis protein CobC: cobC; adenosylcobinamide-phosphate synthase: cobD.
5) Adenosyl cobinamide phosphate <=> Adenosine-GDP-cobinamide. Adenosyl cobinamide phosphate + GTP <=> Adenosine-GDP-cobinamide + Diphosphate (R05222, EC 2.7.7.62). Catalysed by adenosylcobinamide kinase / adenosylcobinamide-phosphate guanylyltransferase: cobP.
6) New starting compound: Dimethylbenzimidazole <=> N1-(5-Phospho-alpha-D-ribosyl)-5,6-dimethylbenzimidazole. Nicotinate D-ribonucleotide + Dimethylbenzimidazole <=> Nicotinate + N1-(5-Phospho-alpha-D-ribosyl)-5,6-dimethylbenzimidazole + H+ (R04148, EC 2.4.2.21). Catalysed by nicotinate-nucleotide--dimethylbenzimidazole phosphoribosyltransferase: cobT_2 (MACH01_38800).
7) N1-(5-Phospho-alpha-D-ribosyl)-5,6-dimethylbenzimidazole <=> alpha-Ribazole. N1-(5-Phospho-alpha-D-ribosyl)-5,6-dimethylbenzimidazole + H2O <=> alpha-Ribazole + Orthophosphate (R04594, EC 3.1.3.73). Catalysed by alpha-ribazole phosphatase: MACH01_38820.
8) Adenosine-GDP-cobinamide + alpha-Ribazole <=> Cobamide coenzyme. Cobamide coenzyme + GMP <=> Adenosine-GDP-cobinamide + alpha-Ribazole (R05223, EC 2.7.8.26). Catalysed by adenosylcobinamide-GDP ribazoletransferase: cobV (MACH01_38810).

Glycolysis (Embden-Meyerhof pathway), glucose => pyruvate (module M00001, complete in this genome):
1) alpha-D-Glucose <=> alpha-D-Glucose 6-phosphate. ATP + alpha-D-Glucose <=> ADP + alpha-D-Glucose 6-phosphate (R01786, EC 2.7.1.2). Catalysed by glucokinase: MACH01_24830.
2) alpha-D-Glucose 6-phosphate <=> D-Fructose 6-phosphate (R13199, EC 5.3.1.9). Catalysed by glucose-6-phosphate isomerase: pgi (MACH01_15140).
3) D-Fructose 6-phosphate <=> D-Fructose 1,6-bisphosphate. ATP + D-Fructose 6-phosphate <=> ADP + D-Fructose 1,6-bisphosphate (R00756, EC 2.7.1.11). Catalysed by ATP-dependent phosphofructokinase / diphosphate-dependent phosphofructokinase: pfkA (MACH01_26890).
4) D-Fructose 1,6-bisphosphate <=> Glycerone phosphate + D-Glyceraldehyde 3-phosphate (R01068, EC 4.1.2.13). Catalysed by fructose-bisphosphate aldolase, class II: fbaA (MACH01_17930).
5) Glycerone phosphate <=> D-Glyceraldehyde 3-phosphate. D-Glyceraldehyde 3-phosphate <=> Glycerone phosphate (R01015, EC 5.3.1.1). Catalysed by triosephosphate isomerase (TIM): tpiA (MACH01_15960).
